L-leucine degradation III in an organism or community that the file does not name
Subsystem of miBC2022_Anaerocaecibacter_muris_CLA_AA_M11-draft (thh32/MiMiC2), a genome-scale metabolic model of an organism or community that the file does not name. It holds 4 reactions and 3 genes.

1. L-Leucine:2-oxoglutarate aminotransferase, EC 2.6.1.42
   2-Oxoglutarate + L-Leucine <=> L-Glutamate + 4MOP  (cytosol)
   Genes: NODE_8_length_73368_cov_449.581640_57733_56696

2. L-Valine:2-oxoglutarate aminotransferase, EC 2.6.1.42
   2-Oxoglutarate + L-Valine <=> L-Glutamate + 3-Methyl-2-oxobutanoate  (cytosol)
   Genes: NODE_8_length_73368_cov_449.581640_57733_56696

3. L-Isoleucine:2-oxoglutarate aminotransferase, EC 2.6.1.42
   2-Oxoglutarate + L-Isoleucine <=> L-Glutamate + 3MOP  (cytosol)
   Genes: NODE_8_length_73368_cov_449.581640_57733_56696

4. Propane-1,3-diol:NAD+ 1-oxidoreductase, EC 1.1.1.202
   H+ + NADH + Propanal <=> NAD + Optal  (cytosol)
   Genes: NODE_8_length_73368_cov_449.581640_65872_64730 or NODE_9_length_69915_cov_456.240528_41235_38671

Genes: NODE_8_length_73368_cov_449.581640_57733_56696, NODE_8_length_73368_cov_449.581640_65872_64730, NODE_9_length_69915_cov_456.240528_41235_38671